Nucleotide Metabolism in an organism or community that the file does not name
Subsystem of coefficient_update (AzizBenA/iABA974_SoF1_GEM), a genome-scale metabolic model of an organism or community that the file does not name. It holds 8 reactions and 5 genes.
The model file names no subsystems; reactions are grouped by the subsystem or pathway that their identifiers have in BiGG, VMH, KEGG or MetaCyc, so a group may be only a fragment of its pathway.

- AMP + Inorganic triphosphate <=> ADP + Diphosphate in the cytosol. Adenylate kinase (Inorganic triphosphate) (EC 2.7.4.3), encoded by AAFOLC_13950.
- ATP + Ammonium + UTP => ADP + CTP + 2 H+ + Phosphate in the cytosol. CTP synthase  NH3 (EC 6.3.4.2), encoded by AAFOLC_15605.
- ATP + Deoxyribose => 2-Deoxy-D-ribose 5-phosphate + ADP + H+ in the cytosol. Deoxyribokinase, no gene assigned.
- ATP + Deoxyuridine => ADP + DUMP + H+ in the cytosol. Deoxyuridine kinase (ATP:Deoxyuridine), no gene assigned.
- Deoxyuridine + Phosphate <=> 2-Deoxy-D-ribose 1-phosphate + Uracil in the cytosol. Deoxyuridine phosphorylase, no gene assigned.
- ATP + L-Glutamate + TRNA (Glu) => AMP + L-Glutamyl-tRNA(Glu) + Diphosphate in the cytosol. Glutamyl-tRNA synthetase, encoded by AAFOLC_18375.
- 5-Methylcytosine + H2O + H+ => Ammonium + Thymine in the cytosol. 5-Methylcytosine aminohydrolase (EC 3.5.4.1), encoded by AAFOLC_06610.
- Cytidine + ITP => CMP + IDP + H+ in the cytosol. ITP cytidine 5'-phosphotransferase, encoded by AAFOLC_19255.

Genes: AAFOLC_13950, AAFOLC_15605, AAFOLC_18375, AAFOLC_06610, AAFOLC_19255